Pentose and glucuronate interconversions in Streptococcus gallolyticus subsp gallolyticus TX20005
Subsystem of AGORA2 Streptococcus gallolyticus subsp gallolyticus TX20005, a genome-scale metabolic model of Streptococcus gallolyticus subsp gallolyticus TX20005, version 2.01. It holds 13 reactions and 18 genes.

- D-Arabinonate <=> 2-Dehydro-3-deoxy-D-xylonate + Water in the cytosol. D-Arabinonate hydro-lyase, encoded by FOC63_RS00845 [WP_009854659.1].
- L-arabinitol + Nicotinamide adenine dinucleotide phosphate <=> L-arabinose + proton + Nicotinamide adenine dinucleotide phosphate - reduced in the cytosol. L-arabinitol:NADP oxidoreductase (EC 1.1.1.21), encoded by HMPREF9352_RS06460 or HMPREF9352_RS08160.
- L-arabinose <=> L-Ribulose in the cytosol. L-arabinose isomerase (EC 5.3.1.4), encoded by HMPREF9352_RS00745 or FOC63_RS00115 [WP_009854512.1] or manA [WP_009853295.1].
- D-ribose <=> D-ribulose in the cytosol. D ribose aldose ketose isomerase, encoded by HMPREF9352_RS02680.
- hydrogenphosphate + GDP-L-galactose <=> D-galactopyranose 1-phosphate + GDP + proton in the cytosol. GDP-L-galactose phosphorylase, encoded by FOC63_RS10810 [WP_009854407.1].
- gamma-D-Galactonolactone + Water <=> D-Galactonate + proton in the cytosol. D-Galactono-1,4-lactone hydroxyacylhydrolase, encoded by pth [WP_009855228.1].
- ATP + D-Galacturonate <=> ADP + D-Galacturonate 1-phosphate in the cytosol. ATP:D-galacturonate 1-phosphotransferase, encoded by udk [WP_003064019.1].
- D-glucuronate <=> D-Fructuronate in the cytosol. glucuronate isomerase (D-glucuronate) (EC 5.3.1.12), encoded by hisA [WP_009854559.1].
- D-Galacturonate <=> D-Tagaturonate in the cytosol. glucuronate isomerase (D-galacturonate) (EC 5.3.1.12), encoded by hisA [WP_009854559.1].
- L-Ribulose 5-phosphate <=> L-Xylulose 5-phosphate in the cytosol. L-ribulose-5-phosphate 3-epimerase (EC 5.1.3.22, 5.-.-.-), encoded by 545774.3.1505_38.peg.
- L-Ribulose 5-phosphate <=> D-xylulose 5-phosphate(2-) in the cytosol. L-ribulose-phosphate 4-epimerase (EC 5.1.3.4), encoded by HMPREF9352_RS10160 or FOC63_RS03310 [WP_009855110.1].
- Undecaprenyl phosphate + UDP-D-galactose(2-) <=> alpha-D-Galactosyl-diphosphoundecaprenol + UMP in the cytosol. UDP galactose:undecaprenyl-phosphate galactose phosphotransferase, encoded by HMPREF9352_RS04675.
- aldehydo-D-xylose <=> D-xylulose in the cytosol. xylose isomerase (EC 5.3.1.5), encoded by FOC63_RS09755 [WP_009854197.1] or (FOC63_RS03175 [WP_009855085.1] or HMPREF9352_RS10035).

Genes: FOC63_RS00845, HMPREF9352_RS06460, HMPREF9352_RS08160, HMPREF9352_RS00745, FOC63_RS00115, manA, HMPREF9352_RS02680, FOC63_RS10810, pth, udk, hisA, 545774.3.1505_38.peg, HMPREF9352_RS10160, FOC63_RS03310, HMPREF9352_RS04675, FOC63_RS09755, FOC63_RS03175, HMPREF9352_RS10035